Pyruvate metabolism in Prevotella intermedia
Subsystem of 28131.19 (emmamglass/ProbioticsAndWomensHealth), a genome-scale metabolic model of Prevotella intermedia. It holds 6 reactions and 8 genes.
The model file names no subsystems; reactions are grouped by the subsystem or pathway that their identifiers have in BiGG, VMH, KEGG or MetaCyc, so a group may be only a fragment of its pathway.
Identifiers like mhi:Mhar_0179 are KEGG genes, often of other species, which seem to stand in for this genome's matching genes.

- (R)-S-Lactoylglutathione + H2O ⇌ GSH + D-Lactate + H+ in the cytosol. Glyoxalase Ii (EC 3.1.2.6), encoded by mhi:Mhar_0179 or sht:KO02_11535 or pit:PIN17_0304.
- (R)-S-Lactoylglutathione ⇌ 2-Oxopropanal + GSH in the cytosol. (R)-S-Lactoylglutathione methylglyoxal-lyase (isomerizing) (EC 4.4.1.5), encoded by pce:PECL_1511.
- NADP + L-Malate ⇌ NADPH + CO2 + Pyruvate in the cytosol. Malate Dehydrogenase (Oxaloacetate Decarboxylating) (Nadp+) (EC 1.1.1.40), encoded by pit:PIN17_0158.
- NTP + Pyruvate ⇌ NDP + Phosphoenolpyruvate + H+ in the cytosol. NTP:pyruvate O2-phosphotransferase (EC 2.7.1.40), encoded by pit:PIN17_A1358.
- CoA + Pyruvate ⇌ Acetyl-CoA + Formate in the cytosol. Pyruvate Formate Lyase (EC 2.3.1.54), encoded by pit:PIN17_0386.
- ATP + Phosphate + Pyruvate → PPi + AMP + Phosphoenolpyruvate + 2 H+ in the cytosol. Ppdk (EC 2.7.9.1), encoded by pit:PIN17_A1514.